A KEGG organism pathway
Organism: Pseudomonas aeruginosa NCGM2.S1 (Prokaryotes > Bacteria > other Gammaproteobacteria > Pseudomonas)
Projected from a reference pathway through KEGG orthologs, so not all of it need apply to this organism.

Reaction sequence 1:
1) Acetyl-[acyl-carrier protein] + Malonyl-[acyl-carrier protein] => Acetoacetyl-[acp]. Acetyl-[acyl-carrier protein] + Malonyl-[acyl-carrier protein] <=> Acetoacetyl-[acp] + CO2 + Acyl-carrier protein (R04355, EC 2.3.1.179, 2.3.1.41). Catalysed by 3-oxoacyl-[acyl-carrier-protein] synthase I: NCGM2_0103, fabB (NCGM2_2500); 3-oxoacyl-[acyl-carrier-protein] synthase II: fabF2 (NCGM2_2266), fabF1 (NCGM2_4077).
2) Acetoacetyl-[acp] => (3R)-3-Hydroxybutanoyl-[acyl-carrier protein]. (3R)-3-Hydroxybutanoyl-[acyl-carrier protein] + NADP+ <=> Acetoacetyl-[acp] + NADPH + H+ (R04533, EC 1.1.1.100). Catalysed by 3-oxoacyl-[acyl-carrier protein] reductase: fabG (NCGM2_0190), fabG (NCGM2_0746), fabG (NCGM2_1214), NCGM2_2355, fabG (NCGM2_4080), fabG (NCGM2_5290), fabG (NCGM2_6304).
3) (3R)-3-Hydroxybutanoyl-[acyl-carrier protein] => But-2-enoyl-[acyl-carrier protein]. (3R)-3-Hydroxybutanoyl-[acyl-carrier protein] <=> But-2-enoyl-[acyl-carrier protein] + H2O (R04428, EC 4.2.1.59). Catalysed by 3-hydroxyacyl-[acyl-carrier protein] dehydratase / trans-2-decenoyl-[acyl-carrier protein] isomerase: fabA (NCGM2_2501); 3-hydroxyacyl-[acyl-carrier-protein] dehydratase: fabZ (NCGM2_4776).
4) But-2-enoyl-[acyl-carrier protein] => Butyryl-[acp]. Butyryl-[acp] + NAD+ <=> But-2-enoyl-[acyl-carrier protein] + NADH + H+ (R04429, EC 1.3.1.9). Catalysed by enoyl-[acyl-carrier protein] reductase I: fabI (NCGM2_2718); enoyl-[acyl-carrier protein] reductase / trans-2-enoyl-CoA reductase (NAD+): NCGM2_4062. Alternatively: Butyryl-[acp] + NADP+ <=> But-2-enoyl-[acyl-carrier protein] + NADPH + H+ (R04430, EC 1.3.1.10). Catalysed by enoyl-[acyl-carrier protein] reductase I: fabI.
5) Butyryl-[acp] + Malonyl-[acyl-carrier protein] => 3-Oxohexanoyl-[acp]. Butyryl-[acp] + Malonyl-[acyl-carrier protein] <=> 3-Oxohexanoyl-[acp] + CO2 + Acyl-carrier protein (R04952, EC 2.3.1.179, 2.3.1.41). Catalysed by 3-oxoacyl-[acyl-carrier-protein] synthase I: NCGM2_0103, fabB; 3-oxoacyl-[acyl-carrier-protein] synthase II: fabF2, fabF1.
6) 3-Oxohexanoyl-[acp] => (3R)-3-Hydroxyhexanoyl-[acyl-carrier protein]. (3R)-3-Hydroxyhexanoyl-[acyl-carrier protein] + NADP+ <=> 3-Oxohexanoyl-[acp] + NADPH + H+ (R04953, EC 1.1.1.100). Catalysed by 3-oxoacyl-[acyl-carrier protein] reductase: fabG, NCGM2_2355.
7) (3R)-3-Hydroxyhexanoyl-[acyl-carrier protein] => trans-Hex-2-enoyl-[acp]. (3R)-3-Hydroxyhexanoyl-[acyl-carrier protein] <=> trans-Hex-2-enoyl-[acp] + H2O (R04954, EC 4.2.1.59). Catalysed by 3-hydroxyacyl-[acyl-carrier protein] dehydratase / trans-2-decenoyl-[acyl-carrier protein] isomerase: fabA; 3-hydroxyacyl-[acyl-carrier-protein] dehydratase: fabZ.
8) trans-Hex-2-enoyl-[acp] => Hexanoyl-[acp]. Hexanoyl-[acp] + NAD+ <=> trans-Hex-2-enoyl-[acp] + NADH + H+ (R04955, EC 1.3.1.9). Catalysed by enoyl-[acyl-carrier protein] reductase I: fabI; enoyl-[acyl-carrier protein] reductase / trans-2-enoyl-CoA reductase (NAD+): NCGM2_4062. Alternatively: Hexanoyl-[acp] + NADP+ <=> trans-Hex-2-enoyl-[acp] + NADPH + H+ (R04956, EC 1.3.1.10). Catalysed by enoyl-[acyl-carrier protein] reductase I: fabI.
9) Hexanoyl-[acp] + Malonyl-[acyl-carrier protein] => 3-Oxooctanoyl-[acp]. Hexanoyl-[acp] + Malonyl-[acyl-carrier protein] <=> 3-Oxooctanoyl-[acp] + CO2 + Acyl-carrier protein (R04957, EC 2.3.1.179, 2.3.1.41). Catalysed by 3-oxoacyl-[acyl-carrier-protein] synthase I: NCGM2_0103, fabB; 3-oxoacyl-[acyl-carrier-protein] synthase II: fabF2, fabF1.
10) 3-Oxooctanoyl-[acp] => (3R)-3-Hydroxyoctanoyl-[acyl-carrier protein]. (3R)-3-Hydroxyoctanoyl-[acyl-carrier protein] + NADP+ <=> 3-Oxooctanoyl-[acp] + NADPH + H+ (R04536, EC 1.1.1.100). Catalysed by 3-oxoacyl-[acyl-carrier protein] reductase: fabG, NCGM2_2355.
11) (3R)-3-Hydroxyoctanoyl-[acyl-carrier protein] => trans-Oct-2-enoyl-[acp]. (3R)-3-Hydroxyoctanoyl-[acyl-carrier protein] <=> trans-Oct-2-enoyl-[acp] + H2O (R04537, EC 4.2.1.59). Catalysed by 3-hydroxyacyl-[acyl-carrier protein] dehydratase / trans-2-decenoyl-[acyl-carrier protein] isomerase: fabA; 3-hydroxyacyl-[acyl-carrier-protein] dehydratase: fabZ.
12) trans-Oct-2-enoyl-[acp] => Octanoyl-[acp]. Octanoyl-[acp] + NAD+ <=> trans-Oct-2-enoyl-[acp] + NADH + H+ (R04958, EC 1.3.1.9). Catalysed by enoyl-[acyl-carrier protein] reductase I: fabI; enoyl-[acyl-carrier protein] reductase / trans-2-enoyl-CoA reductase (NAD+): NCGM2_4062. Alternatively: Octanoyl-[acp] + NADP+ <=> trans-Oct-2-enoyl-[acp] + NADPH + H+ (R04959, EC 1.3.1.10). Catalysed by enoyl-[acyl-carrier protein] reductase I: fabI.
13) Octanoyl-[acp] + Malonyl-[acyl-carrier protein] => 3-Oxodecanoyl-[acp]. Octanoyl-[acp] + Malonyl-[acyl-carrier protein] <=> 3-Oxodecanoyl-[acp] + CO2 + Acyl-carrier protein (R04960, EC 2.3.1.179, 2.3.1.41). Catalysed by 3-oxoacyl-[acyl-carrier-protein] synthase I: NCGM2_0103, fabB; 3-oxoacyl-[acyl-carrier-protein] synthase II: fabF2, fabF1.
14) 3-Oxodecanoyl-[acp] => (3R)-3-Hydroxydecanoyl-[acyl-carrier protein]. (3R)-3-Hydroxydecanoyl-[acyl-carrier protein] + NADP+ <=> 3-Oxodecanoyl-[acp] + NADPH (R04534, EC 1.1.1.100). Catalysed by 3-oxoacyl-[acyl-carrier protein] reductase: fabG, NCGM2_2355.
15) (3R)-3-Hydroxydecanoyl-[acyl-carrier protein] => trans-Dec-2-enoyl-[acp]. (3R)-3-Hydroxydecanoyl-[acyl-carrier protein] <=> trans-Dec-2-enoyl-[acp] + H2O (R04535, EC 4.2.1.59). Catalysed by 3-hydroxyacyl-[acyl-carrier protein] dehydratase / trans-2-decenoyl-[acyl-carrier protein] isomerase: fabA; 3-hydroxyacyl-[acyl-carrier-protein] dehydratase: fabZ.
16) trans-Dec-2-enoyl-[acp] => Decanoyl-[acp]. Decanoyl-[acp] + NAD+ <=> trans-Dec-2-enoyl-[acp] + NADH + H+ (R04961, EC 1.3.1.9). Catalysed by enoyl-[acyl-carrier protein] reductase I: fabI; enoyl-[acyl-carrier protein] reductase / trans-2-enoyl-CoA reductase (NAD+): NCGM2_4062. Alternatively: Decanoyl-[acp] + NADP+ <=> trans-Dec-2-enoyl-[acp] + NADPH + H+ (R04962, EC 1.3.1.10). Catalysed by enoyl-[acyl-carrier protein] reductase I: fabI.
17) Decanoyl-[acp] + Malonyl-[acyl-carrier protein] => 3-Oxododecanoyl-[acp]. Decanoyl-[acp] + Malonyl-[acyl-carrier protein] <=> 3-Oxododecanoyl-[acp] + CO2 + Acyl-carrier protein (R04963, EC 2.3.1.179, 2.3.1.41). Catalysed by 3-oxoacyl-[acyl-carrier-protein] synthase I: NCGM2_0103, fabB; 3-oxoacyl-[acyl-carrier-protein] synthase II: fabF2, fabF1.
18) 3-Oxododecanoyl-[acp] => (3R)-3-Hydroxydodecanoyl-[acyl-carrier protein]. (3R)-3-Hydroxydodecanoyl-[acyl-carrier protein] + NADP+ <=> 3-Oxododecanoyl-[acp] + NADPH + H+ (R04964, EC 1.1.1.100). Catalysed by 3-oxoacyl-[acyl-carrier protein] reductase: fabG, NCGM2_2355.
19) (3R)-3-Hydroxydodecanoyl-[acyl-carrier protein] => trans-Dodec-2-enoyl-[acp]. (3R)-3-Hydroxydodecanoyl-[acyl-carrier protein] <=> trans-Dodec-2-enoyl-[acp] + H2O (R04965, EC 4.2.1.59). Catalysed by 3-hydroxyacyl-[acyl-carrier protein] dehydratase / trans-2-decenoyl-[acyl-carrier protein] isomerase: fabA; 3-hydroxyacyl-[acyl-carrier-protein] dehydratase: fabZ.
20) trans-Dodec-2-enoyl-[acp] => Dodecanoyl-[acyl-carrier protein]. Dodecanoyl-[acyl-carrier protein] + NAD+ <=> trans-Dodec-2-enoyl-[acp] + NADH + H+ (R04724, EC 1.3.1.9). Catalysed by enoyl-[acyl-carrier protein] reductase I: fabI; enoyl-[acyl-carrier protein] reductase / trans-2-enoyl-CoA reductase (NAD+): NCGM2_4062. Alternatively: Dodecanoyl-[acyl-carrier protein] + NADP+ <=> trans-Dodec-2-enoyl-[acp] + NADPH + H+ (R04725, EC 1.3.1.10). Catalysed by enoyl-[acyl-carrier protein] reductase I: fabI.
21) Dodecanoyl-[acyl-carrier protein] + Malonyl-[acyl-carrier protein] => 3-Oxotetradecanoyl-[acp]. Dodecanoyl-[acyl-carrier protein] + Malonyl-[acyl-carrier protein] <=> 3-Oxotetradecanoyl-[acp] + CO2 + Acyl-carrier protein (R04726, EC 2.3.1.179, 2.3.1.41). Catalysed by 3-oxoacyl-[acyl-carrier-protein] synthase I: NCGM2_0103, fabB; 3-oxoacyl-[acyl-carrier-protein] synthase II: fabF2, fabF1.
22) 3-Oxotetradecanoyl-[acp] => (3R)-3-Hydroxytetradecanoyl-[acyl-carrier protein]. (3R)-3-Hydroxytetradecanoyl-[acyl-carrier protein] + NADP+ <=> 3-Oxotetradecanoyl-[acp] + NADPH + H+ (R04566, EC 1.1.1.100). Catalysed by 3-oxoacyl-[acyl-carrier protein] reductase: fabG, NCGM2_2355.
23) (3R)-3-Hydroxytetradecanoyl-[acyl-carrier protein] => trans-Tetradec-2-enoyl-[acp]. (3R)-3-Hydroxytetradecanoyl-[acyl-carrier protein] <=> trans-Tetradec-2-enoyl-[acp] + H2O (R04568, EC 4.2.1.59). Catalysed by 3-hydroxyacyl-[acyl-carrier protein] dehydratase / trans-2-decenoyl-[acyl-carrier protein] isomerase: fabA; 3-hydroxyacyl-[acyl-carrier-protein] dehydratase: fabZ.
24) trans-Tetradec-2-enoyl-[acp] => Tetradecanoyl-[acp]. Tetradecanoyl-[acp] + NAD+ <=> trans-Tetradec-2-enoyl-[acp] + NADH + H+ (R04966, EC 1.3.1.9). Catalysed by enoyl-[acyl-carrier protein] reductase I: fabI; enoyl-[acyl-carrier protein] reductase / trans-2-enoyl-CoA reductase (NAD+): NCGM2_4062. Alternatively: Tetradecanoyl-[acp] + NADP+ <=> trans-Tetradec-2-enoyl-[acp] + NADPH + H+ (R04967, EC 1.3.1.10). Catalysed by enoyl-[acyl-carrier protein] reductase I: fabI.
25) Tetradecanoyl-[acp] + Malonyl-[acyl-carrier protein] => 3-Oxohexadecanoyl-[acp]. Tetradecanoyl-[acp] + Malonyl-[acyl-carrier protein] <=> 3-Oxohexadecanoyl-[acp] + CO2 + Acyl-carrier protein (R04968, EC 2.3.1.179, 2.3.1.41). Catalysed by 3-oxoacyl-[acyl-carrier-protein] synthase I: NCGM2_0103, fabB; 3-oxoacyl-[acyl-carrier-protein] synthase II: fabF2, fabF1.
26) 3-Oxohexadecanoyl-[acp] => (3R)-3-Hydroxypalmitoyl-[acyl-carrier protein]. (3R)-3-Hydroxypalmitoyl-[acyl-carrier protein] + NADP+ <=> 3-Oxohexadecanoyl-[acp] + NADPH + H+ (R04543, EC 1.1.1.100). Catalysed by 3-oxoacyl-[acyl-carrier protein] reductase: fabG, NCGM2_2355.
27) (3R)-3-Hydroxypalmitoyl-[acyl-carrier protein] => trans-Hexadec-2-enoyl-[acp]. (3R)-3-Hydroxypalmitoyl-[acyl-carrier protein] <=> trans-Hexadec-2-enoyl-[acp] + H2O (R04544, EC 4.2.1.59). Catalysed by 3-hydroxyacyl-[acyl-carrier protein] dehydratase / trans-2-decenoyl-[acyl-carrier protein] isomerase: fabA; 3-hydroxyacyl-[acyl-carrier-protein] dehydratase: fabZ.
28) trans-Hexadec-2-enoyl-[acp] => Hexadecanoyl-[acp]. Hexadecanoyl-[acp] + NAD+ <=> trans-Hexadec-2-enoyl-[acp] + NADH + H+ (R04969, EC 1.3.1.9). Catalysed by enoyl-[acyl-carrier protein] reductase I: fabI; enoyl-[acyl-carrier protein] reductase / trans-2-enoyl-CoA reductase (NAD+): NCGM2_4062. Alternatively: Hexadecanoyl-[acp] + NADP+ <=> trans-Hexadec-2-enoyl-[acp] + NADPH + H+ (R04970, EC 1.3.1.10). Catalysed by enoyl-[acyl-carrier protein] reductase I: fabI.

Reaction sequence 2 (genes listed for only part of it):
1) Palmitoyl-CoA => trans-Hexadec-2-enoyl-CoA. Palmitoyl-CoA + FAD <=> trans-Hexadec-2-enoyl-CoA + FADH2 (R01279, EC 1.3.8.7, 1.3.8.8, 1.3.99.-). Catalysed by acyl-CoA dehydrogenase: NCGM2_0521, NCGM2_0539, NCGM2_1657, NCGM2_2422, NCGM2_3206, NCGM2_3558; long-chain-acyl-CoA dehydrogenase: NCGM2_1168, lcaD (NCGM2_2061); acyl-CoA dehydrogenase: fadE (NCGM2_3909).
2) trans-Hexadec-2-enoyl-CoA <=> (S)-3-Hydroxyhexadecanoyl-CoA. (S)-3-Hydroxyhexadecanoyl-CoA <=> trans-Hexadec-2-enoyl-CoA + H2O (R04738, EC 4.2.1.17). Catalysed by enoyl-CoA hydratase: NCGM2_2520, fadB (NCGM2_4721); 3-hydroxyacyl-CoA dehydrogenase / enoyl-CoA hydratase / 3-hydroxybutyryl-CoA epimerase: fadB (NCGM2_2637); 3-hydroxyacyl-CoA dehydrogenase / enoyl-CoA hydratase / 3-hydroxybutyryl-CoA epimerase / enoyl-CoA isomerase: fadB (NCGM2_4129).
3) (S)-3-Hydroxyhexadecanoyl-CoA <=> 3-Oxopalmitoyl-CoA. (S)-3-Hydroxyhexadecanoyl-CoA + NAD+ <=> 3-Oxopalmitoyl-CoA + NADH + H+ (R04737, EC 1.1.1.35). Catalysed by 3-hydroxyacyl-CoA dehydrogenase / enoyl-CoA hydratase / 3-hydroxybutyryl-CoA epimerase: fadB; 3-hydroxyacyl-CoA dehydrogenase / enoyl-CoA hydratase / 3-hydroxybutyryl-CoA epimerase / enoyl-CoA isomerase: fadB.
4) 3-Oxopalmitoyl-CoA <=> Tetradecanoyl-CoA + Acetyl-CoA. Tetradecanoyl-CoA + Acetyl-CoA <=> CoA + 3-Oxopalmitoyl-CoA (R03991, EC 2.3.1.16). Catalysed by acetyl-CoA acyltransferase: phaA (NCGM2_4052), fadA (NCGM2_4128), NCGM2_4592.
5) Tetradecanoyl-CoA => trans-Tetradec-2-enoyl-CoA. Tetradecanoyl-CoA + FAD <=> trans-Tetradec-2-enoyl-CoA + FADH2 (R03990, EC 1.3.8.7, 1.3.8.8, 1.3.99.-). Catalysed by acyl-CoA dehydrogenase: NCGM2_0521, NCGM2_0539, NCGM2_1657, NCGM2_2422, NCGM2_3206, NCGM2_3558; long-chain-acyl-CoA dehydrogenase: NCGM2_1168, lcaD; acyl-CoA dehydrogenase: fadE.
6) trans-Tetradec-2-enoyl-CoA <=> (S)-3-Hydroxytetradecanoyl-CoA. (S)-3-Hydroxytetradecanoyl-CoA <=> trans-Tetradec-2-enoyl-CoA + H2O (R04740, EC 4.2.1.17). Catalysed by enoyl-CoA hydratase: NCGM2_2520, fadB; 3-hydroxyacyl-CoA dehydrogenase / enoyl-CoA hydratase / 3-hydroxybutyryl-CoA epimerase: fadB; 3-hydroxyacyl-CoA dehydrogenase / enoyl-CoA hydratase / 3-hydroxybutyryl-CoA epimerase / enoyl-CoA isomerase: fadB.
7) (S)-3-Hydroxytetradecanoyl-CoA <=> 3-Oxotetradecanoyl-CoA. (S)-3-Hydroxytetradecanoyl-CoA + NAD+ <=> 3-Oxotetradecanoyl-CoA + NADH (R04739, EC 1.1.1.35). Catalysed by 3-hydroxyacyl-CoA dehydrogenase / enoyl-CoA hydratase / 3-hydroxybutyryl-CoA epimerase: fadB; 3-hydroxyacyl-CoA dehydrogenase / enoyl-CoA hydratase / 3-hydroxybutyryl-CoA epimerase / enoyl-CoA isomerase: fadB.
8) 3-Oxotetradecanoyl-CoA <=> Lauroyl-CoA + Acetyl-CoA. Lauroyl-CoA + Acetyl-CoA <=> CoA + 3-Oxotetradecanoyl-CoA (R03858, EC 2.3.1.16). Catalysed by acetyl-CoA acyltransferase: phaA, fadA, NCGM2_4592.
9) Lauroyl-CoA => 2-trans-Dodecenoyl-CoA. Lauroyl-CoA + FAD <=> 2-trans-Dodecenoyl-CoA + FADH2 (R03857, EC 1.3.8.7, 1.3.8.8, 1.3.99.-). Catalysed by acyl-CoA dehydrogenase: NCGM2_0521, NCGM2_0539, NCGM2_1657, NCGM2_2422, NCGM2_3206, NCGM2_3558; long-chain-acyl-CoA dehydrogenase: NCGM2_1168, lcaD; acyl-CoA dehydrogenase: fadE.
10) 2-trans-Dodecenoyl-CoA <=> (S)-3-Hydroxydodecanoyl-CoA. (S)-3-Hydroxydodecanoyl-CoA <=> 2-trans-Dodecenoyl-CoA + H2O (R04170, EC 4.2.1.17). Catalysed by enoyl-CoA hydratase: NCGM2_2520, fadB; 3-hydroxyacyl-CoA dehydrogenase / enoyl-CoA hydratase / 3-hydroxybutyryl-CoA epimerase: fadB; 3-hydroxyacyl-CoA dehydrogenase / enoyl-CoA hydratase / 3-hydroxybutyryl-CoA epimerase / enoyl-CoA isomerase: fadB.
11) (S)-3-Hydroxydodecanoyl-CoA <=> 3-Oxododecanoyl-CoA. (S)-3-Hydroxydodecanoyl-CoA + NAD+ <=> 3-Oxododecanoyl-CoA + NADH + H+ (R04741, EC 1.1.1.35). Catalysed by 3-hydroxyacyl-CoA dehydrogenase / enoyl-CoA hydratase / 3-hydroxybutyryl-CoA epimerase: fadB; 3-hydroxyacyl-CoA dehydrogenase / enoyl-CoA hydratase / 3-hydroxybutyryl-CoA epimerase / enoyl-CoA isomerase: fadB.
12) 3-Oxododecanoyl-CoA <=> Decanoyl-CoA + Acetyl-CoA. Decanoyl-CoA + Acetyl-CoA <=> CoA + 3-Oxododecanoyl-CoA (R04742, EC 2.3.1.16). Catalysed by acetyl-CoA acyltransferase: phaA, fadA, NCGM2_4592.
13) Decanoyl-CoA => trans-Dec-2-enoyl-CoA. Decanoyl-CoA + FAD <=> trans-Dec-2-enoyl-CoA + FADH2 (R04754, EC 1.3.8.7, 1.3.8.8, 1.3.99.-). Catalysed by acyl-CoA dehydrogenase: NCGM2_0521, NCGM2_0539, NCGM2_1657, NCGM2_2422, NCGM2_3206, NCGM2_3558; long-chain-acyl-CoA dehydrogenase: NCGM2_1168, lcaD; acyl-CoA dehydrogenase: fadE.
14) trans-Dec-2-enoyl-CoA <=> (S)-Hydroxydecanoyl-CoA. (S)-Hydroxydecanoyl-CoA <=> trans-Dec-2-enoyl-CoA + H2O (R04744, EC 4.2.1.17). Catalysed by enoyl-CoA hydratase: NCGM2_2520, fadB; 3-hydroxyacyl-CoA dehydrogenase / enoyl-CoA hydratase / 3-hydroxybutyryl-CoA epimerase: fadB; 3-hydroxyacyl-CoA dehydrogenase / enoyl-CoA hydratase / 3-hydroxybutyryl-CoA epimerase / enoyl-CoA isomerase: fadB.
15) (S)-Hydroxydecanoyl-CoA <=> 3-Oxodecanoyl-CoA. Reaction R04743. No gene is listed for this step.
16) 3-Oxodecanoyl-CoA <=> Octanoyl-CoA + Acetyl-CoA. Octanoyl-CoA + Acetyl-CoA <=> CoA + 3-Oxodecanoyl-CoA (R03778, EC 2.3.1.16). Catalysed by acetyl-CoA acyltransferase: phaA, fadA, NCGM2_4592.
17) Octanoyl-CoA => trans-Oct-2-enoyl-CoA. Octanoyl-CoA + FAD <=> trans-Oct-2-enoyl-CoA + FADH2 (R03777, EC 1.3.8.7, 1.3.8.8, 1.3.99.-). Catalysed by acyl-CoA dehydrogenase: NCGM2_0521, NCGM2_0539, NCGM2_1657, NCGM2_2422, NCGM2_3206, NCGM2_3558; long-chain-acyl-CoA dehydrogenase: NCGM2_1168, lcaD; acyl-CoA dehydrogenase: fadE.
18) trans-Oct-2-enoyl-CoA <=> (S)-3-Hydroxyoctanoyl-CoA. (S)-3-Hydroxyoctanoyl-CoA <=> trans-Oct-2-enoyl-CoA + H2O (R04746, EC 4.2.1.17). Catalysed by enoyl-CoA hydratase: NCGM2_2520, fadB; 3-hydroxyacyl-CoA dehydrogenase / enoyl-CoA hydratase / 3-hydroxybutyryl-CoA epimerase: fadB; 3-hydroxyacyl-CoA dehydrogenase / enoyl-CoA hydratase / 3-hydroxybutyryl-CoA epimerase / enoyl-CoA isomerase: fadB.
19) (S)-3-Hydroxyoctanoyl-CoA <=> 3-Oxooctanoyl-CoA. (S)-3-Hydroxyoctanoyl-CoA + NAD+ <=> 3-Oxooctanoyl-CoA + NADH + H+ (R04745, EC 1.1.1.35). Catalysed by 3-hydroxyacyl-CoA dehydrogenase / enoyl-CoA hydratase / 3-hydroxybutyryl-CoA epimerase: fadB; 3-hydroxyacyl-CoA dehydrogenase / enoyl-CoA hydratase / 3-hydroxybutyryl-CoA epimerase / enoyl-CoA isomerase: fadB.
20) 3-Oxooctanoyl-CoA <=> Hexanoyl-CoA + Acetyl-CoA. Hexanoyl-CoA + Acetyl-CoA <=> CoA + 3-Oxooctanoyl-CoA (R04747, EC 2.3.1.16). Catalysed by acetyl-CoA acyltransferase: phaA, fadA, NCGM2_4592.
21) Hexanoyl-CoA => trans-Hex-2-enoyl-CoA. Hexanoyl-CoA + FAD <=> trans-Hex-2-enoyl-CoA + FADH2 (R04751, EC 1.3.8.1, 1.3.8.7, 1.3.8.8, 1.3.99.-). Catalysed by butyryl-CoA dehydrogenase: acdA (NCGM2_3560); acyl-CoA dehydrogenase: NCGM2_0521, NCGM2_0539, NCGM2_1657, NCGM2_2422, NCGM2_3206, NCGM2_3558; long-chain-acyl-CoA dehydrogenase: NCGM2_1168, lcaD; acyl-CoA dehydrogenase: fadE.
22) trans-Hex-2-enoyl-CoA <=> (S)-Hydroxyhexanoyl-CoA. (S)-Hydroxyhexanoyl-CoA <=> trans-Hex-2-enoyl-CoA + H2O (R04749, EC 4.2.1.17). Catalysed by enoyl-CoA hydratase: NCGM2_2520, fadB; 3-hydroxyacyl-CoA dehydrogenase / enoyl-CoA hydratase / 3-hydroxybutyryl-CoA epimerase: fadB; 3-hydroxyacyl-CoA dehydrogenase / enoyl-CoA hydratase / 3-hydroxybutyryl-CoA epimerase / enoyl-CoA isomerase: fadB.
23) (S)-Hydroxyhexanoyl-CoA <=> 3-Oxohexanoyl-CoA. (S)-Hydroxyhexanoyl-CoA + NAD+ <=> 3-Oxohexanoyl-CoA + NADH + H+ (R04748, EC 1.1.1.35). Catalysed by 3-hydroxyacyl-CoA dehydrogenase / enoyl-CoA hydratase / 3-hydroxybutyryl-CoA epimerase: fadB; 3-hydroxyacyl-CoA dehydrogenase / enoyl-CoA hydratase / 3-hydroxybutyryl-CoA epimerase / enoyl-CoA isomerase: fadB.
24) 3-Oxohexanoyl-CoA <=> Butanoyl-CoA + Acetyl-CoA. Acetyl-CoA + Butanoyl-CoA <=> CoA + 3-Oxohexanoyl-CoA (R01177, EC 2.3.1.16, 2.3.1.9). Catalysed by acetyl-CoA C-acetyltransferase: yfcY (NCGM2_0747), NCGM2_2636, atoB (NCGM2_2975), NCGM2_3561, NCGM2_5119; acetyl-CoA acyltransferase: phaA, fadA, NCGM2_4592.
25) Butanoyl-CoA <=> Crotonoyl-CoA. Butanoyl-CoA + FAD <=> FADH2 + Crotonoyl-CoA (R01175, EC 1.3.8.1, 1.3.8.7, 1.3.99.-). Catalysed by butyryl-CoA dehydrogenase: acdA; acyl-CoA dehydrogenase: NCGM2_0521, NCGM2_0539, NCGM2_1657, NCGM2_2422, NCGM2_3206, NCGM2_3558; acyl-CoA dehydrogenase: fadE.
26) Crotonoyl-CoA <=> (S)-3-Hydroxybutanoyl-CoA. (S)-3-Hydroxybutanoyl-CoA <=> Crotonoyl-CoA + H2O (R03026, EC 4.2.1.17). Catalysed by enoyl-CoA hydratase: NCGM2_2520, fadB; 3-hydroxyacyl-CoA dehydrogenase / enoyl-CoA hydratase / 3-hydroxybutyryl-CoA epimerase: fadB; 3-hydroxyacyl-CoA dehydrogenase / enoyl-CoA hydratase / 3-hydroxybutyryl-CoA epimerase / enoyl-CoA isomerase: fadB.
27) (S)-3-Hydroxybutanoyl-CoA <=> Acetoacetyl-CoA. (S)-3-Hydroxybutanoyl-CoA + NAD+ <=> Acetoacetyl-CoA + NADH + H+ (R01975, EC 1.1.1.35). Catalysed by 3-hydroxyacyl-CoA dehydrogenase / enoyl-CoA hydratase / 3-hydroxybutyryl-CoA epimerase: fadB; 3-hydroxyacyl-CoA dehydrogenase / enoyl-CoA hydratase / 3-hydroxybutyryl-CoA epimerase / enoyl-CoA isomerase: fadB.
28) Acetoacetyl-CoA <=> Acetyl-CoA. 2 Acetyl-CoA <=> CoA + Acetoacetyl-CoA (R00238, EC 2.3.1.16, 2.3.1.9). Catalysed by acetyl-CoA C-acetyltransferase: yfcY, NCGM2_2636, atoB, NCGM2_3561, NCGM2_5119; acetyl-CoA acyltransferase: phaA, fadA, NCGM2_4592.

Reaction sequence 3 (genes listed for only part of it):
1) Acetyl-CoA => Malonyl-CoA. ATP + Acetyl-CoA + HCO3- <=> ADP + Orthophosphate + Malonyl-CoA (R00742, EC 6.4.1.2). Catalysed by acetyl-CoA carboxylase, biotin carboxylase subunit: accC (NCGM2_0680), accC (NCGM2_5702); acetyl-CoA carboxylase carboxyl transferase subunit alpha: accA (NCGM2_4770); acetyl-CoA carboxylase carboxyl transferase subunit beta: accD (NCGM2_4235); acetyl-CoA carboxylase biotin carboxyl carrier protein: accB (NCGM2_0681), NCGM2_5703.
2) Malonyl-CoA => Malonyl-[acyl-carrier protein]. Malonyl-CoA + Acyl-carrier protein <=> CoA + Malonyl-[acyl-carrier protein] (R01626, EC 2.3.1.39). Catalysed by [acyl-carrier-protein] S-malonyltransferase: fabD (NCGM2_4081).
3) From the substrate of step 1: Acetyl-CoA => Acetyl-[acyl-carrier protein]. Reaction R01624. No gene is listed for this step.
4) Acetyl-[acyl-carrier protein] + Malonyl-[acyl-carrier protein] => Acetoacetyl-[acp]. Reaction R04355 (NCGM2_0103, fabB, fabF2, fabF1), as in step 1 of reaction sequence 1.
  Alternative to steps 3-4: Acetyl-CoA + Malonyl-[acyl-carrier protein] => Acetoacetyl-[acp]. Acetyl-CoA + Malonyl-[acyl-carrier protein] <=> Acetoacetyl-[acp] + CoA + CO2 (R10707, EC 2.3.1.180). Catalysed by 3-oxoacyl-[acyl-carrier-protein] synthase III: NCGM2_1952, fabH2 (NCGM2_4463); acetoacetyl-[acyl-carrier protein] synthase: NCGM2_5930.

Further reactions:
  Hexadecanoic acid => Palmitoyl-CoA. ATP + Hexadecanoic acid + CoA <=> AMP + Palmitoyl-CoA + Diphosphate (R01280, EC 6.2.1.3). Catalysed by long-chain-fatty-acid---CoA ligase: NCGM2_2508, fadD1 (NCGM2_4427), fadD2 (NCGM2_4428).
  Hexadecanoyl-[acp] => 3-Oxostearoyl-[acp]. Hexadecanoyl-[acp] + Malonyl-[acyl-carrier protein] <=> 3-Oxostearoyl-[acp] + Acyl-carrier protein + CO2 (R07762, EC 2.3.1.179, 2.3.1.41). Catalysed by 3-oxoacyl-[acyl-carrier-protein] synthase I: NCGM2_0103, fabB; 3-oxoacyl-[acyl-carrier-protein] synthase II: fabF2, fabF1.
  3-Oxostearoyl-[acp] => (3R)-3-Hydroxyoctadecanoyl-[acyl-carrier protein]. 3-Oxostearoyl-[acp] + NADPH + H+ <=> (3R)-3-Hydroxyoctadecanoyl-[acyl-carrier protein] + NADP+ (R07763, EC 1.1.1.100). Catalysed by 3-oxoacyl-[acyl-carrier protein] reductase: fabG, NCGM2_2355.
  (3R)-3-Hydroxyoctadecanoyl-[acyl-carrier protein] => (2E)-Octadecenoyl-[acp]. (3R)-3-Hydroxyoctadecanoyl-[acyl-carrier protein] <=> (2E)-Octadecenoyl-[acp] + H2O (R07764, EC 2.3.1.-, 4.2.1.-). Catalysed by 3-hydroxyacyl-[acyl-carrier-protein] dehydratase: fabZ.
  (2E)-Octadecenoyl-[acp] => Octadecanoyl-[acyl-carrier protein]. (2E)-Octadecenoyl-[acp] + NADH + H+ <=> Octadecanoyl-[acyl-carrier protein] + NAD+ (R07765, EC 1.3.1.9). Catalysed by enoyl-[acyl-carrier protein] reductase I: fabI.
  Links Stearoyl-CoA and Oleoyl-CoA. Stearoyl-CoA + 2 Ferrocytochrome b5 + Oxygen + 2 H+ <=> Oleoyl-CoA + 2 Ferricytochrome b5 + 2 H2O (R02222, EC 1.14.19.1). Catalysed by stearoyl-CoA desaturase (Delta-9 desaturase): NCGM2_0325.
  Links Stearoyl-CoA and Oleoyl-CoA. Stearoyl-CoA + NADPH + H+ + Oxygen <=> Oleoyl-CoA + NADP+ + 2 H2O (R12048, EC 1.14.19.-). Catalysed by NADPH-dependent stearoyl-CoA 9-desaturase: NCGM2_0638; stearoyl-CoA 9-desaturase NADPH oxidoreductase: NCGM2_0636.

The pathway described above: Fatty acid metabolism - Pseudomonas aeruginosa NCGM2.S1
KEGG pathway pnc01212
Class: Pathway map

Modules complete in this genome:
  beta-Oxidation, acyl-CoA synthesis (M00086)
  Fatty acid biosynthesis, initiation (M00082)
  Fatty acid biosynthesis, elongation (M00083)
  beta-Oxidation (M00087)

Related pathways:
  Citrate cycle (TCA cycle)
